Lactobacillus plantarum strain 8 RA-3 (Tjmoutinho/Lactobacillus): Lysine degradation
Organism: Lactiplantibacillus plantarum
3 reactions and 2 genes.
The model file names no subsystems; reactions are grouped by the subsystem or pathway that their identifiers have in BiGG, VMH, KEGG or MetaCyc, so a group may be only a fragment of its pathway.

1. L-3-Aminobutyryl-CoA ammonia-lyase, EC 4.3.1.14
   L-3-Aminobutyryl-CoA <=> NH3 + H+ + Crotonyl-CoA  (cytosol)
   Genes: 1590_._172_._peg_._3161

2. 6-Amino-2-oxohexanoate cyclation
   2-Oxo-6-aminocaproate => H2O + H+ + delta1-Piperideine-2-carboxylate  (cytosol)

3. N2-(D-1-carboxylethyl)-L-lysine:NADP+ oxidoreductase (L-lysine-forming), EC 1.5.1.16
   H2O + NADP + Lysopine <=> NADPH + Pyruvate + L-Lysine + H+  (cytosol)
   Genes: 1590_._172_._peg_._1016